Pathway: Metabolic pathways - Sphingomonas abietis (part 5 of 8)
KEGG pathway sabi01100
Organism: Sphingomonas abietis (Prokaryotes > Bacteria > Alphaproteobacteria > Sphingomonas)
Projected from a reference pathway through KEGG orthologs, so not all of it need apply to this organism.

## C1-unit interconversion, prokaryotes (module M00140, partly present)
1. Tetrahydrofolate <=> 5,10-Methylenetetrahydrofolate. 5,10-Methylenetetrahydrofolate + Glycine + H2O <=> Tetrahydrofolate + L-Serine (R00945, EC 2.1.2.1). Catalysed by glycine hydroxymethyltransferase: PBT88_05165.
2. 5,10-Methylenetetrahydrofolate <=> 5,10-Methenyltetrahydrofolate. 5,10-Methylenetetrahydrofolate + NADP+ <=> 5,10-Methenyltetrahydrofolate + NADPH (R01220, EC 1.5.1.5). Catalysed by methylenetetrahydrofolate dehydrogenase (NADP+) / methenyltetrahydrofolate cyclohydrolase: folD (PBT88_00615).
3. 5,10-Methenyltetrahydrofolate <=> 10-Formyltetrahydrofolate. 5,10-Methenyltetrahydrofolate + H2O <=> 10-Formyltetrahydrofolate + H+ (R01655, EC 3.5.4.9). Catalysed by methylenetetrahydrofolate dehydrogenase (NADP+) / methenyltetrahydrofolate cyclohydrolase: folD.
4. 10-Formyltetrahydrofolate <=> Tetrahydrofolate. Reaction R00943. No gene is listed for this step.

## Pantothenate biosynthesis, valine/L-aspartate => pantothenate (module M00119, partly present)
1. L-Valine <=> 3-Methyl-2-oxobutanoic acid. Reaction R01214 (PBT88_03730), as in step 5 of module M00019.
2. 3-Methyl-2-oxobutanoic acid <=> 2-Dehydropantoate. 5,10-Methylenetetrahydrofolate + 3-Methyl-2-oxobutanoic acid + H2O <=> Tetrahydrofolate + 2-Dehydropantoate (R01226, EC 2.1.2.11). Catalysed by 3-methyl-2-oxobutanoate hydroxymethyltransferase: panB (PBT88_04350).
3. 2-Dehydropantoate <=> (R)-Pantoate. Reaction R02472. No gene is listed for this step.
4. New starting compound: L-Aspartate <=> beta-Alanine. Reaction R00489. No gene is listed for this step.
5. (R)-Pantoate + beta-Alanine <=> Pantothenate. ATP + (R)-Pantoate + beta-Alanine <=> AMP + Diphosphate + Pantothenate (R02473, EC 6.3.2.1). Catalysed by pantoate--beta-alanine ligase: panC (PBT88_01125).

## Isoleucine biosynthesis, pyruvate => 2-oxobutanoate (module M00535, partly present)
1. Pyruvate <=> (R)-2-Methylmalate. Reaction R07399. No gene is listed for this step.
2. (R)-2-Methylmalate <=> 2-Methylmaleate. (R)-2-Methylmalate <=> 2-Methylmaleate + H2O (R03896, EC 4.2.1.35). Catalysed by 3-isopropylmalate/(R)-2-methylmalate dehydratase large subunit: leuC; 3-isopropylmalate/(R)-2-methylmalate dehydratase small subunit: leuD.
3. 2-Methylmaleate <=> D-erythro-3-Methylmalate. 2-Methylmaleate + H2O <=> D-erythro-3-Methylmalate (R03898, EC 4.2.1.35). Catalysed by 3-isopropylmalate/(R)-2-methylmalate dehydratase large subunit: leuC; 3-isopropylmalate/(R)-2-methylmalate dehydratase small subunit: leuD.
4. D-erythro-3-Methylmalate <=> 2-Oxobutanoate. 2-Oxobutanoate + CO2 + NADH + H+ <=> D-erythro-3-Methylmalate + NAD+ (R00994, EC 1.1.1.85). Catalysed by 3-isopropylmalate dehydrogenase: leuB.

## Arginine succinyltransferase pathway, arginine => glutamate (module M00879, partly present)
1. L-Arginine <=> N2-Succinyl-L-arginine. Succinyl-CoA + L-Arginine <=> CoA + N2-Succinyl-L-arginine (R00832, EC 2.3.1.109). Catalysed by arginine N-succinyltransferase: PBT88_13720.
2. N2-Succinyl-L-arginine <=> N2-Succinyl-L-ornithine. N2-Succinyl-L-arginine + 2 H2O <=> N2-Succinyl-L-ornithine + CO2 + 2 Ammonia (R04189, EC 3.5.3.23). Catalysed by succinylarginine dihydrolase: PBT88_13725.
3. N2-Succinyl-L-ornithine <=> N-Succinyl-L-glutamate 5-semialdehyde. Reaction R04217. No gene is listed for this step.
4. N-Succinyl-L-glutamate 5-semialdehyde <=> N-Succinyl-L-glutamate. N-Succinyl-L-glutamate 5-semialdehyde + NAD+ + H2O <=> N-Succinyl-L-glutamate + NADH + H+ (R05049, EC 1.2.1.71). Catalysed by succinylglutamic semialdehyde dehydrogenase: astD (PBT88_18175), astD (PBT88_19390).
5. N-Succinyl-L-glutamate <=> L-Glutamate. Reaction R00411. No gene is listed for this step.

## Hydroxyproline degradation, trans-4-hydroxy-L-proline => 2-oxoglutarate (module M00948, partly present)
1. Hydroxyproline <=> cis-4-Hydroxy-D-proline (R03296, EC 5.1.1.8). Catalysed by 4-hydroxyproline epimerase: PBT88_03650.
2. cis-4-Hydroxy-D-proline <=> 1-Pyrroline-4-hydroxy-2-carboxylate. Reaction R11428. No gene is listed for this step.
3. 1-Pyrroline-4-hydroxy-2-carboxylate <=> 2,5-Dioxopentanoate. 1-Pyrroline-4-hydroxy-2-carboxylate + H2O <=> 2,5-Dioxopentanoate + Ammonia (R02280, EC 3.5.4.22). Catalysed by 1-pyrroline-4-hydroxy-2-carboxylate deaminase: PBT88_03645.
4. 2,5-Dioxopentanoate <=> 2-Oxoglutarate. 2,5-Dioxopentanoate + NADP+ + H2O <=> 2-Oxoglutarate + NADPH + H+ (R00264, EC 1.2.1.26, 1.2.1.3). Catalysed by aldehyde dehydrogenase (NAD+): PBT88_11005; 2,5-dioxopentanoate dehydrogenase: PBT88_03575, PBT88_10920.

## Guanine ribonucleotide degradation, GMP => Urate (module M00959, partly present)
1. GMP <=> Guanosine. GMP + H2O <=> Guanosine + Orthophosphate (R01227, EC 3.1.3.5). Catalysed by 5'/3'-nucleotidase: surE.
2. Guanosine <=> Guanine. Guanosine + Orthophosphate <=> Guanine + alpha-D-Ribose 1-phosphate (R02147, EC 2.4.2.1). Catalysed by purine-nucleoside/S-methyl-5'-thioadenosine phosphorylase / adenosine deaminase: pgeF.
3. Guanine <=> Xanthine. Reaction R01676. No gene is listed for this step.
4. Xanthine <=> Urate. Reaction R02103 (PBT88_07850, PBT88_14080, PBT88_07845, PBT88_14085, paoA, PBT88_14090), as in step 7 of module M00958.

## Thiamine salvage pathway, HMP/HET => TMP (module M00899, partly present)
1. 5-(2-Hydroxyethyl)-4-methylthiazole <=> 4-Methyl-5-(2-phosphooxyethyl)thiazole. Reaction R04448. No gene is listed for this step.
2. New starting compound: 4-Amino-5-hydroxymethyl-2-methylpyrimidine <=> 4-Amino-2-methyl-5-(phosphooxymethyl)pyrimidine. ATP + 4-Amino-5-hydroxymethyl-2-methylpyrimidine <=> ADP + 4-Amino-2-methyl-5-(phosphooxymethyl)pyrimidine (R03471, EC 2.7.1.49). Catalysed by hydroxymethylpyrimidine/phosphomethylpyrimidine kinase: thiD.
3. 4-Amino-2-methyl-5-(phosphooxymethyl)pyrimidine <=> 4-Amino-5-hydroxymethyl-2-methylpyrimidine diphosphate. Reaction R04509 (thiD), as in step 7 of module M00127.
4. 4-Amino-5-hydroxymethyl-2-methylpyrimidine diphosphate + 4-Methyl-5-(2-phosphooxyethyl)thiazole <=> Thiamin monophosphate. 4-Amino-5-hydroxymethyl-2-methylpyrimidine diphosphate + 4-Methyl-5-(2-phosphooxyethyl)thiazole <=> Diphosphate + Thiamin monophosphate (R03223, EC 2.5.1.3). Catalysed by thiamine-phosphate pyrophosphorylase: PBT88_00020, thiE.

## UDP-MurNAc biosynthesis, anhMurNAc => UDP-MurNAc (module M00996, partly present)
1. 1,6-Anhydro-N-acetyl-beta-muramate <=> N-Acetylmuramic acid 6-phosphate. ATP + 1,6-Anhydro-N-acetyl-beta-muramate + H2O <=> ADP + N-Acetylmuramic acid 6-phosphate (R12755, EC 2.7.1.170). Catalysed by anhydro-N-acetylmuramic acid kinase: PBT88_13865.
2. N-Acetylmuramic acid 6-phosphate <=> N-Acetylmuramate. Reaction R11785. No gene is listed for this step.
3. N-Acetylmuramate <=> N-Acetylmuramic acid alpha-1-phosphate. N-Acetylmuramate + ATP <=> N-Acetylmuramic acid alpha-1-phosphate + ADP (R11024, EC 2.7.1.221). Catalysed by N-acetylmuramate 1-kinase: PBT88_14610.
4. N-Acetylmuramic acid alpha-1-phosphate <=> UDP-N-acetylmuramate. N-Acetylmuramic acid alpha-1-phosphate + UTP <=> UDP-N-acetylmuramate + Diphosphate (R11025, EC 2.7.7.99). Catalysed by N-acetyl-alpha-D-muramate 1-phosphate uridylyltransferase: PBT88_14605.

## C10-C20 isoprenoid biosynthesis, bacteria (module M00364, partly present)
1. Dimethylallyl diphosphate + Isopentenyl diphosphate <=> Geranyl diphosphate. Dimethylallyl diphosphate + Isopentenyl diphosphate <=> Diphosphate + Geranyl diphosphate (R01658, EC 2.5.1.1). Catalysed by farnesyl diphosphate synthase: PBT88_06090.
2. Geranyl diphosphate + Isopentenyl diphosphate <=> trans,trans-Farnesyl diphosphate. Geranyl diphosphate + Isopentenyl diphosphate <=> Diphosphate + trans,trans-Farnesyl diphosphate (R02003, EC 2.5.1.10). Catalysed by farnesyl diphosphate synthase: PBT88_06090.
3. trans,trans-Farnesyl diphosphate + Isopentenyl diphosphate <=> Geranylgeranyl diphosphate. Reaction R02061. No gene is listed for this step.

## GABA biosynthesis, eukaryotes, putrescine => GABA (module M00135, partly present)
1. Putrescine <=> N-Acetylputrescine. Reaction R01156. No gene is listed for this step.
2. N-Acetylputrescine <=> N4-Acetylaminobutanal. N-Acetylputrescine + H2O + Oxygen <=> N4-Acetylaminobutanal + Ammonia + Hydrogen peroxide (R04025, EC 1.4.3.4). Catalysed by monoamine oxidase: PBT88_07785.
3. N4-Acetylaminobutanal <=> 4-Acetamidobutanoate. N4-Acetylaminobutanal + NAD+ + H2O <=> 4-Acetamidobutanoate + NADH + H+ (R05050, EC 1.2.1.3). Catalysed by aldehyde dehydrogenase (NAD+): PBT88_11005.
4. 4-Acetamidobutanoate <=> 4-Aminobutanoate. Reaction R01987. No gene is listed for this step.

## Galactose degradation, Leloir pathway, galactose => alpha-D-glucose-1P (module M00632, partly present)
1. D-Galactose <=> alpha-D-Galactose (R10619, EC 5.1.3.3). Catalysed by aldose 1-epimerase: PBT88_03605, PBT88_17255.
2. alpha-D-Galactose <=> alpha-D-Galactose 1-phosphate. Reaction R01092. No gene is listed for this step.
3. alpha-D-Galactose 1-phosphate + UDP-glucose <=> UDP-alpha-D-galactose + D-Glucose 1-phosphate. Reaction R00955. No gene is listed for this step.
4. UDP-alpha-D-galactose <=> UDP-glucose. UDP-glucose <=> UDP-alpha-D-galactose (R00291, EC 5.1.3.2). Catalysed by UDP-glucose 4-epimerase: galE (PBT88_11645).

## UDP-GalNAcA biosynthesis, UDP-GlcNAc => UDP-GalNAcA (module M01036, partly present)
1. UDP-N-acetyl-alpha-D-glucosamine <=> UDP-N-acetyl-2-amino-2-deoxy-D-glucuronate. UDP-N-acetyl-alpha-D-glucosamine + 2 NAD+ + H2O <=> UDP-N-acetyl-2-amino-2-deoxy-D-glucuronate + 2 NADH + 2 H+ (R00421, EC 1.1.1.136). Catalysed by UDP-N-acetyl-D-glucosamine/UDP-N-acetyl-D-galactosamine dehydrogenase: PBT88_11490, PBT88_13180.
2. UDP-N-acetyl-2-amino-2-deoxy-D-glucuronate <=> UDP-N-acetyl-D-galactosaminuronic acid. Reaction R08706. No gene is listed for this step.
3. From the substrate of step 1: UDP-N-acetyl-alpha-D-glucosamine <=> UDP-N-acetyl-D-galactosamine. Reaction R00418. No gene is listed for this step.
4. UDP-N-acetyl-D-galactosamine <=> UDP-N-acetyl-D-galactosaminuronic acid. UDP-N-acetyl-D-galactosamine + 2 NAD+ + H2O <=> UDP-N-acetyl-D-galactosaminuronic acid + 2 NADH + 2 H+ (R06894, EC 1.1.1.-). Catalysed by UDP-N-acetyl-D-glucosamine/UDP-N-acetyl-D-galactosamine dehydrogenase: PBT88_11490, PBT88_13180.

## Lutein biosynthesis, plants, lycopene => lutein (module M01040, partly present)
1. Lycopene <=> delta-Carotene. Reaction R06963. No gene is listed for this step.
2. delta-Carotene <=> alpha-Carotene (R06962, EC 5.5.1.19). Catalysed by lycopene beta-cyclase: crtY.
3. alpha-Carotene <=> Zeinoxanthin. alpha-Carotene + 2 Reduced ferredoxin + H+ + Oxygen <=> Zeinoxanthin + 2 Oxidized ferredoxin + H2O (R07530, EC 1.14.15.24). Catalysed by beta-carotene 3-hydroxylase: PBT88_20335.
4. Zeinoxanthin <=> Lutein. Reaction R07531. No gene is listed for this step.

## Further reactions
3-Oxopropanoate <=> 3-Hydroxypropanoate. 3-Hydroxypropanoate + NADP+ <=> 3-Oxopropanoate + NADPH + H+ (R09289, EC 1.1.1.-). Catalysed by 3-hydroxypropanoate dehydrogenase: PBT88_17110.
3-Hydroxypropionyl-CoA <=> Propenoyl-CoA. 3-Hydroxypropionyl-CoA <=> Propenoyl-CoA + H2O (R03045, EC 4.2.1.17). Catalysed by enoyl-CoA hydratase: PBT88_02190.
3-Methylfumaryl-CoA <=> (3S)-Citramalyl-CoA. 3-Methylfumaryl-CoA + H2O <=> (3S)-Citramalyl-CoA (R09282, EC 4.2.1.153). Catalysed by 3-methylfumaryl-CoA hydratase: PBT88_17720.
2-Hydroxymuconate <=> gamma-Oxalocrotonate (R03966, EC 5.3.2.6). Catalysed by 4-oxalocrotonate tautomerase: PBT88_02535, PBT88_06160.
2-Hydroxy-5-methyl-cis,cis-muconate <=> 2-Oxo-5-methyl-cis-muconate (R05389, EC 5.3.2.6). Catalysed by 4-oxalocrotonate tautomerase: PBT88_02535, PBT88_06160.
3-Oxo-OPC8-CoA <=> OPC6-CoA. OPC6-CoA + Acetyl-CoA <=> CoA + 3-Oxo-OPC8-CoA (R07891, EC 2.3.1.16). Catalysed by acetyl-CoA acyltransferase: PBT88_16215, PBT88_02275.
3-Oxo-OPC6-CoA <=> OPC4-CoA. OPC4-CoA + Acetyl-CoA <=> CoA + 3-Oxo-OPC6-CoA (R07895, EC 2.3.1.16). Catalysed by acetyl-CoA acyltransferase: PBT88_16215, PBT88_02275.
3-Oxo-OPC4-CoA <=> (+)-7-Isojasmonic acid CoA. (+)-7-Isojasmonic acid CoA + Acetyl-CoA <=> CoA + 3-Oxo-OPC4-CoA (R07899, EC 2.3.1.16). Catalysed by acetyl-CoA acyltransferase: PBT88_16215, PBT88_02275.
Phosphoenolpyruvate <=> Oxaloacetate. Orthophosphate + Oxaloacetate <=> H2O + Phosphoenolpyruvate + CO2 (R00345, EC 4.1.1.31). Catalysed by phosphoenolpyruvate carboxylase: ppc (PBT88_00535).
Acetoacetyl-CoA <=> (R)-3-Hydroxybutanoyl-CoA. (R)-3-Hydroxybutanoyl-CoA + NADP+ <=> Acetoacetyl-CoA + NADPH + H+ (R01977, EC 1.1.1.36). Catalysed by acetoacetyl-CoA reductase: phbB (PBT88_19230).
(2S)-Ethylmalonyl-CoA <=> (2R)-Ethylmalonyl-CoA (R09979, EC 5.1.99.1). Catalysed by methylmalonyl-CoA/ethylmalonyl-CoA epimerase: mce.
2-Oxoglutarate <=> L-Glutamate. L-Glutamate + NADP+ + H2O <=> 2-Oxoglutarate + Ammonia + NADPH + H+ (R00248, EC 1.4.1.13). Catalysed by glutamate synthase (NADPH) large chain: gltB (PBT88_15575); glutamate synthase (NADPH) small chain: PBT88_15565.
5'-Methylthioadenosine <=> S-Methyl-5-thio-D-ribose 1-phosphate. 5'-Methylthioadenosine + Orthophosphate <=> Adenine + S-Methyl-5-thio-D-ribose 1-phosphate (R01402, EC 2.4.2.28). Catalysed by 5'-methylthioadenosine phosphorylase: mtnP (PBT88_19340); purine-nucleoside/S-methyl-5'-thioadenosine phosphorylase / adenosine deaminase: pgeF.
4-Methylthio-2-oxobutanoic acid <=> L-Methionine. 4-Methylthio-2-oxobutanoic acid + L-Glutamate <=> L-Methionine + 2-Oxoglutarate (R07396, EC 2.6.1.57). Catalysed by aromatic-amino-acid transaminase: PBT88_11160.
5-Oxopentanoate <=> Glutarate. 5-Oxopentanoate + NAD+ + H2O <=> Glutarate + NADH + H+ (R02401, EC 1.2.1.20). Catalysed by succinate-semialdehyde dehydrogenase / glutarate-semialdehyde dehydrogenase: PBT88_01880, PBT88_04575, PBT88_10035, PBT88_10715.
Glutarate <=> Glutaryl-CoA. Glutarate + Succinyl-CoA <=> Glutaryl-CoA + Succinate (R13035, EC 2.8.3.-). Catalysed by glutaryl-CoA transferase: PBT88_08850.
Glutaryl-CoA <=> Crotonoyl-CoA. Glutaryl-CoA + Electron-transferring flavoprotein <=> Crotonoyl-CoA + Reduced electron-transferring flavoprotein + CO2 (R02488, EC 1.3.8.6). Catalysed by glutaryl-CoA dehydrogenase: PBT88_08855.
Delta1-Piperideine-2-carboxylate <=> L-Pipecolate. L-Pipecolate + NADP+ <=> Delta1-Piperideine-2-carboxylate + NADPH + H+ (R02203, EC 1.5.1.21). Catalysed by delta1-piperideine-2-carboxylate reductase: PBT88_11285.
Hydrogenobyrinate a,c diamide <=> Cob(II)yrinate a,c diamide. Hydrogenobyrinate a,c diamide + Cobalt ion + ATP + H2O <=> Cob(II)yrinate a,c diamide + Orthophosphate + ADP + H+ (R05227, EC 6.6.1.2). Catalysed by cobaltochelatase CobS: cobS (PBT88_20085); cobaltochelatase CobT: cobT (PBT88_20080).
2-Phosphoglycolate <=> Glycolate. 2-Phosphoglycolate + H2O <=> Glycolate + Orthophosphate (R01334, EC 3.1.3.18). Catalysed by phosphoglycolate phosphatase: PBT88_03880, gph (PBT88_13570).
Demethylmenaquinol <=> Menaquinol. Demethylmenaquinol + S-Adenosyl-L-methionine <=> Menaquinol + S-Adenosyl-L-homocysteine (R09736, EC 2.1.1.163). Catalysed by demethylmenaquinone methyltransferase / 2-methoxy-6-polyprenyl-1,4-benzoquinol methylase: PBT88_05500.
D-Xylulose <=> D-Xylulose 5-phosphate. ATP + D-Xylulose <=> ADP + D-Xylulose 5-phosphate (R01639, EC 2.7.1.17). Catalysed by xylulokinase: xylB (PBT88_19080).
Cob(II)yrinate a,c diamide <=> Adenosyl cobyrinate a,c diamide. 2 ATP + 2 Cob(II)yrinate a,c diamide + [Reduced NADPH---hemoprotein reductase] <=> 2 Triphosphate + 2 Adenosyl cobyrinate a,c diamide + [Oxidized NADPH---hemoprotein reductase] (R12184, EC 2.5.1.17). Catalysed by cob(I)alamin adenosyltransferase: PBT88_00555.
trans-Cinnamate <=> cis-3-(3-Carboxyethenyl)-3,5-cyclohexadiene-1,2-diol. trans-Cinnamate + Oxygen + NADH + H+ <=> cis-3-(3-Carboxyethenyl)-3,5-cyclohexadiene-1,2-diol + NAD+ (R06783, EC 1.14.12.19). Catalysed by 3-phenylpropionate/trans-cinnamate dioxygenase ferredoxin reductase component: PBT88_03080, PBT88_17580.
4-Methylbenzyl alcohol <=> p-Tolualdehyde. 4-Methylbenzyl alcohol + NAD+ <=> p-Tolualdehyde + NADH + H+ (R05282, EC 1.1.1.90). Catalysed by aryl-alcohol dehydrogenase: PBT88_10995.
2-Methylbenzyl alcohol <=> 2-Methylbenzaldehyde. 2-Methylbenzyl alcohol + NAD+ <=> 2-Methylbenzaldehyde + NADH + H+ (R05348, EC 1.1.1.90). Catalysed by aryl-alcohol dehydrogenase: PBT88_10995.
3-Methylbenzyl alcohol <=> 3-Methylbenzaldehyde. 3-Methylbenzyl alcohol + NAD+ <=> 3-Methylbenzaldehyde + NADH + H+ (R05347, EC 1.1.1.90). Catalysed by aryl-alcohol dehydrogenase: PBT88_10995.
5-Carboxy-2-pentenoyl-CoA <=> (3S)-3-Hydroxyadipyl-CoA. 5-Carboxy-2-pentenoyl-CoA + H2O <=> (3S)-3-Hydroxyadipyl-CoA (R06942, EC 4.2.1.17). Catalysed by enoyl-CoA hydratase: PBT88_02190.
(3S)-3-Hydroxyadipyl-CoA <=> 3-Oxoadipyl-CoA. (3S)-3-Hydroxyadipyl-CoA + NAD+ <=> 3-Oxoadipyl-CoA + NADH + H+ (R06941, EC 1.1.1.157). Catalysed by 3-hydroxybutyryl-CoA dehydrogenase: PBT88_00570.
3-Oxoadipyl-CoA <=> Succinyl-CoA. Succinyl-CoA + Acetyl-CoA <=> CoA + 3-Oxoadipyl-CoA (R00829, EC 2.3.1.16). Catalysed by acetyl-CoA acyltransferase: PBT88_16215, PBT88_02275.
Coproporphyrin III <=> Fe-coproporphyrin III. Fe-coproporphyrin III + 2 H+ <=> Coproporphyrin III + Fe2+ (R11329, EC 4.99.1.9). Catalysed by protoporphyrin/coproporphyrin ferrochelatase: hemH.
L-Galactose <=> L-Galactono-1,4-lactone. L-Galactose + NAD+ <=> L-Galactono-1,4-lactone + NADH + H+ (R07675, EC 1.1.1.122). Catalysed by D-threo-aldose 1-dehydrogenase: PBT88_16575.
Oxaloacetate <=> L-Aspartate. L-Aspartate + 2-Oxoglutarate <=> Oxaloacetate + L-Glutamate (R00355, EC 2.6.1.1). Catalysed by aspartate aminotransferase: PBT88_01050.
Glycine <=> 5-Aminolevulinate. Succinyl-CoA + Glycine <=> 5-Aminolevulinate + CoA + CO2 (R00830, EC 2.3.1.37). Catalysed by 5-aminolevulinate synthase: hemA (PBT88_05195).
Anthraniloyl-CoA <=> 2-Methylquinolin-4-ol. Anthraniloyl-CoA + 2 Malonyl-CoA <=> 2-Methylquinolin-4-ol + 3 CO2 + 3 CoA (R12049, EC 2.3.1.-). Catalysed by acyl carrier protein: PBT88_12840, PBT88_17890.
Indoleglycerol phosphate <=> Indole. Indoleglycerol phosphate <=> Indole + D-Glyceraldehyde 3-phosphate (R02340, EC 4.2.1.20). Catalysed by tryptophan synthase alpha chain: trpA; tryptophan synthase beta chain: trpB.
Acetate <=> Acetyl-CoA. ATP + Acetate + CoA <=> AMP + Diphosphate + Acetyl-CoA (R00235, EC 6.2.1.1). Catalysed by acetyl-CoA synthetase: acs (PBT88_11655).
D-Glucose 1-phosphate <=> UDP-glucose. UTP + D-Glucose 1-phosphate <=> Diphosphate + UDP-glucose (R00289, EC 2.7.7.9). Catalysed by UTP--glucose-1-phosphate uridylyltransferase: galU (PBT88_00135).
CO2 <=> CO. CO + H2O + 2 Oxidized ferredoxin <=> CO2 + 2 Reduced ferredoxin + 2 H+ (R07157, EC 1.2.7.4). Catalysed by anaerobic carbon-monoxide dehydrogenase iron sulfur subunit: PBT88_09960; anaerobic carbon-monoxide dehydrogenase catalytic subunit: cooS (PBT88_09965).
5,10-Methylenetetrahydrofolate <=> 5-Methyltetrahydrofolate. 5-Methyltetrahydrofolate + NAD+ <=> 5,10-Methylenetetrahydrofolate + NADH + H+ (R07168, EC 1.5.1.54). Catalysed by methylenetetrahydrofolate reductase (NADH): metF (PBT88_05420).
2-trans,6-trans-Farnesal <=> Farnesoic acid. 2-trans,6-trans-Farnesal + NAD+ + H2O <=> Farnesoic acid + NADH + H+ (R08146, EC 1.2.1.3). Catalysed by aldehyde dehydrogenase (NAD+): PBT88_11005.
Nicotinate <=> 6-Hydroxynicotinate. Nicotinate + H2O + 2 Ferricytochrome <=> 6-Hydroxynicotinate + 2 Ferrocytochrome + 2 H+ (R09473, EC 1.17.2.1). Catalysed by nicotinate dehydrogenase subunit A: PBT88_16705; nicotinate dehydrogenase subunit B: PBT88_16700.
Maleic acid <=> Fumarate (R01087, EC 5.2.1.1). Catalysed by maleate isomerase: PBT88_17665.
L-Threonine <=> 2-Oxobutanoate. L-Threonine <=> 2-Oxobutanoate + Ammonia (R00996, EC 4.3.1.19). Catalysed by threonine dehydratase: PBT88_05460, PBT88_14925.
(Gal)1 (GlcNAc)2 (S)1 <=> (Gal)1 (GlcNAc)1 (S)1. G13074 + H2O <=> G01391 + N-Acetyl-D-glucosamine (R07809, EC 3.2.1.52). Catalysed by hexosaminidase: PBT88_17075.
(Gal)1 (GlcNAc)2 (S)2 <=> (Gal)1 (GlcNAc)1 (S)1. G13073 + H2O <=> G01391 + N-Acetyl-D-glucosamine 6-sulfate (R07810, EC 3.2.1.52). Catalysed by hexosaminidase: PBT88_17075.
L-Tryptophan <=> 7-Chloro-L-tryptophan. L-Tryptophan + FADH2 + Cl- + Oxygen + H+ <=> 7-Chloro-L-tryptophan + FAD + 2 H2O (R09570, EC 1.14.19.9). Catalysed by tryptophan 7-halogenase: PBT88_10790, PBT88_10800, PBT88_13535, PBT88_13895, PBT88_15370.
Ammonia <=> L-Glutamine. ATP + L-Glutamate + Ammonia <=> ADP + Orthophosphate + L-Glutamine (R00253, EC 6.3.1.2). Catalysed by glutamine synthetase: PBT88_13485, PBT88_13515, glnA (PBT88_18765).
(2R)-3-Sulfolactate <=> 3-Sulfopyruvate. (2R)-3-Sulfolactate + NAD+ <=> 3-Sulfopyruvate + NADH + H+ (R07136, EC 1.1.1.37). Catalysed by malate dehydrogenase: mdh.
3-Oxopropanoate <=> Acetyl-CoA. 3-Oxopropanoate + CoA + NAD+ <=> Acetyl-CoA + CO2 + NADH + H+ (R00705, EC 1.2.1.18, 1.2.1.27). Catalysed by malonate-semialdehyde dehydrogenase (acetylating) / methylmalonate-semialdehyde dehydrogenase: PBT88_02205.
3-Oxopropanoate <=> Acetyl-CoA. 3-Oxopropanoate + CoA + NADP+ <=> Acetyl-CoA + CO2 + NADPH + H+ (R00706, EC 1.2.1.18). Catalysed by malonate-semialdehyde dehydrogenase (acetylating) / methylmalonate-semialdehyde dehydrogenase: PBT88_02205.
Palmitoyl-CoA <=> 3-Dehydrosphinganine. Palmitoyl-CoA + L-Serine <=> 3-Dehydrosphinganine + CoA + CO2 (R01281, EC 2.3.1.50). Catalysed by serine palmitoyltransferase: PBT88_17895.
(GlcNAc)2 (Man)8 (Asn)1 <=> (GlcNAc)2 (Man)5 (Asn)1. G10694 + 3 H2O <=> G00012 + 3 D-Mannose (R12479, EC 3.2.1.113). Catalysed by mannosyl-oligosaccharide alpha-1,2-mannosidase: PBT88_14485.
Acetoacetate <=> (R)-3-Hydroxybutanoate. (R)-3-Hydroxybutanoate + NAD+ <=> Acetoacetate + NADH + H+ (R01361, EC 1.1.1.30). Catalysed by 3-hydroxybutyrate dehydrogenase: PBT88_17370.
L-Serine <=> Pyruvate. L-Serine <=> Pyruvate + Ammonia (R00220, EC 4.3.1.17, 4.3.1.19). Catalysed by L-serine dehydratase: PBT88_04675; threonine dehydratase: PBT88_05460, PBT88_14925.
3-Aminopropanal <=> beta-Alanine. 3-Aminopropanal + NAD+ + H2O <=> beta-Alanine + NADH + H+ (R00904, EC 1.2.1.3). Catalysed by aldehyde dehydrogenase (NAD+): PBT88_11005.
8-Amino-7-(carboxyamino)nonanoate <=> Dethiobiotin. 8-Amino-7-(carboxyamino)nonanoate + ATP <=> Dethiobiotin + ADP + Orthophosphate (R12934, EC 6.3.3.3). Catalysed by dethiobiotin synthetase: bioD, PBT88_03970.
L-Histidine <=> Hercynine. L-Histidine + 3 S-Adenosyl-L-methionine + H+ <=> Hercynine + 3 S-Adenosyl-L-homocysteine (R01169, EC 2.1.1.44). Catalysed by L-histidine Nalpha-methyltransferase: egtD (PBT88_00565).
Rhamnosyl-N-acetyl-glucosaminyl-decaprenyl diphosphate + UDP-alpha-D-galactofuranose <=> Glycolipid 3. UDP-alpha-D-galactofuranose + Rhamnosyl-N-acetyl-glucosaminyl-decaprenyl diphosphate <=> UDP + Glycolipid 3 (R12078, EC 2.4.1.287). Catalysed by rhamnopyranosyl-N-acetylglucosaminyl-diphospho-decaprenol beta-1,3/1,4-galactofuranosyltransferase: PBT88_11415.
Glycolipid 3 <=> Glycolipid 4. UDP-alpha-D-galactofuranose + Glycolipid 3 <=> UDP + Glycolipid 4 (R12079, EC 2.4.1.287). Catalysed by rhamnopyranosyl-N-acetylglucosaminyl-diphospho-decaprenol beta-1,3/1,4-galactofuranosyltransferase: PBT88_11415.
1D-myo-Inositol 3-phosphate <=> myo-Inositol. 1D-myo-Inositol 3-phosphate + H2O <=> myo-Inositol + Orthophosphate (R01187, EC 3.1.3.25). Catalysed by myo-inositol-1(or 4)-monophosphatase: PBT88_05805, PBT88_15630.
2-Oxo-2,3-dihydrofuran-5-acetate <=> 3-Oxoadipate. 2-Oxo-2,3-dihydrofuran-5-acetate + H2O <=> 3-Oxoadipate (R02991, EC 3.1.1.24). Catalysed by 3-oxoadipate enol-lactonase: PBT88_01780.
1-Acyl-sn-glycerol 3-phosphate <=> Phosphatidate. Phosphatidate + CoA <=> 1-Acyl-sn-glycerol 3-phosphate + Acyl-CoA (R02241, EC 2.3.1.51). Catalysed by 1-acyl-sn-glycerol-3-phosphate acyltransferase: PBT88_00450.
(S)-1-Pyrroline-5-carboxylate <=> L-Proline. L-Proline + NAD+ <=> (S)-1-Pyrroline-5-carboxylate + NADH + H+ (R01248, EC 1.5.1.2). Catalysed by pyrroline-5-carboxylate reductase: PBT88_13035.
3-(Methylthio)propanoyl-CoA <=> 3-(Methylthio)acryloyl-CoA. 3-(Methylthio)propanoyl-CoA + Acceptor <=> 3-(Methylthio)acryloyl-CoA + Reduced acceptor (R11130, EC 1.3.99.41). Catalysed by 3-(methylsulfanyl)propanoyl-CoA dehydrogenase: PBT88_02285, PBT88_13665, PBT88_13960.
Canthaxanthin <=> Phoenicoxanthin. Canthaxanthin + 2 Reduced ferredoxin + H+ + Oxygen <=> Phoenicoxanthin + 2 Oxidized ferredoxin + H2O (R07568, EC 1.14.15.24). Catalysed by beta-carotene 3-hydroxylase: PBT88_20335.
Phoenicoxanthin <=> Astaxanthin. Phoenicoxanthin + 2 Reduced ferredoxin + H+ + Oxygen <=> Astaxanthin + 2 Oxidized ferredoxin + H2O (R07572, EC 1.14.15.24). Catalysed by beta-carotene 3-hydroxylase: PBT88_20335.
Prephenate <=> 3-(4-Hydroxyphenyl)pyruvate. Prephenate + NAD+ <=> 3-(4-Hydroxyphenyl)pyruvate + CO2 + NADH + H+ (R01728, EC 1.3.1.12). Catalysed by cyclohexadieny/prephenate dehydrogenase: PBT88_00445.
Succinate semialdehyde <=> Succinate. Succinate semialdehyde + NAD+ + H2O <=> Succinate + NADH + H+ (R00713, EC 1.2.1.16). Catalysed by succinate-semialdehyde dehydrogenase / glutarate-semialdehyde dehydrogenase: PBT88_01880, PBT88_04575, PBT88_10035, PBT88_10715.
Succinate semialdehyde <=> Succinate. Succinate semialdehyde + NADP+ + H2O <=> Succinate + NADPH + H+ (R00714, EC 1.2.1.16, 1.2.1.79). Catalysed by succinate-semialdehyde dehydrogenase / glutarate-semialdehyde dehydrogenase: PBT88_01880, PBT88_04575, PBT88_10035, PBT88_10715.
Benzyl alcohol <=> Benzaldehyde. Benzyl alcohol + NAD+ <=> Benzaldehyde + NADH + H+ (R01763, EC 1.1.1.90). Catalysed by aryl-alcohol dehydrogenase: PBT88_10995.
L-Arogenate <=> L-Phenylalanine. L-Arogenate <=> L-Phenylalanine + H2O + CO2 (R00691, EC 4.2.1.51). Catalysed by prephenate dehydratase: PBT88_02785.
6-Dehydro-D-glucose <=> D-Glucose. D-Glucose + NADP+ <=> 6-Dehydro-D-glucose + NADPH + H+ (R12997, EC 1.1.1.432). Catalysed by 6-dehydroglucose reductase: PBT88_01300.
L-Ornithine <=> Putrescine. L-Ornithine <=> Putrescine + CO2 (R00670, EC 4.1.1.17). Catalysed by ornithine decarboxylase: PBT88_14930.
N-Acylsphingosine <=> Glucosylceramide. UDP-glucose + N-Acylsphingosine <=> UDP + Glucosylceramide (R01497, EC 2.4.1.80). Catalysed by ceramide glucosyltransferase: hpnI (PBT88_02315).
D-Arginine <=> 5-Guanidino-2-oxopentanoate. D-Arginine + Acceptor + H2O <=> 5-Guanidino-2-oxopentanoate + Ammonia + Reduced acceptor (R11018, EC 1.4.99.6). Catalysed by D-arginine dehydrogenase: PBT88_05040.
UDP-N-acetyl-alpha-D-glucosamine <=> UDP-N-acetyl-D-mannosamine (R00420, EC 5.1.3.14). Catalysed by UDP-N-acetylglucosamine 2-epimerase (non-hydrolysing): wecB (PBT88_13225), wecB (PBT88_15175).
Hexadecanoic acid <=> Palmitoyl-CoA. ATP + Hexadecanoic acid + CoA <=> AMP + Palmitoyl-CoA + Diphosphate (R01280, EC 6.2.1.3). Catalysed by long-chain-fatty-acid---CoA ligase: PBT88_00220, PBT88_02260.
Ubiquinone + NADH + H+ => Ubiquinol + NAD+. Ubiquinone + NADH + H+ + 4 H+ <=> Ubiquinol + NAD+ + 4 H+ (R11945, EC 7.1.1.2). Catalysed by NADH-quinone oxidoreductase subunit A: ndhC (PBT88_05815); NADH-quinone oxidoreductase subunit E: PBT88_05840; NADH-quinone oxidoreductase subunit F: nuoF (PBT88_05850); NADH-quinone oxidoreductase subunit G: nuoG (PBT88_05860); NADH-quinone oxidoreductase subunit H: nuoH (PBT88_05865); NADH-quinone oxidoreductase subunit I: nuoI (PBT88_05870); NADH-quinone oxidoreductase subunit J: PBT88_05875; NADH-quinone oxidoreductase subunit K: nuoK (PBT88_05880); NADH-quinone oxidoreductase subunit L: nuoL (PBT88_05885); NADH-quinone oxidoreductase subunit M: PBT88_05890; NADH-quinone oxidoreductase subunit N: nuoN (PBT88_05895).
D-Ribose 5-phosphate <=> 5-Phospho-alpha-D-ribose 1-diphosphate. ATP + D-Ribose 5-phosphate <=> AMP + 5-Phospho-alpha-D-ribose 1-diphosphate (R01049, EC 2.7.6.1). Catalysed by ribose-phosphate pyrophosphokinase: PBT88_00390.
2-Oxoadipate <=> Glutaryl-CoA. 2-Oxoadipate + CoA + NAD+ <=> Glutaryl-CoA + CO2 + NADH + H+ (R01933, EC 1.2.1.-). Catalysed by dihydrolipoyl dehydrogenase: lpdA, PBT88_14410; 2-oxoglutarate dehydrogenase E2 component (dihydrolipoamide succinyltransferase): odhB.
Malonyl-[acyl-carrier protein] + Hexadecanoyl-[acp] <=> 3-Oxostearoyl-[acp]. Hexadecanoyl-[acp] + Malonyl-[acyl-carrier protein] <=> 3-Oxostearoyl-[acp] + Acyl-carrier protein + CO2 (R07762, EC 2.3.1.179). Catalysed by 3-oxoacyl-[acyl-carrier-protein] synthase II: fabF.
